EMBL GEMs Oxalobacter formigenes HC 1: Transport
Organism: Oxalobacter formigenes HC 1
34 reactions and 22 genes.
The model file names no subsystems; reactions are grouped by the subsystem or pathway that their identifiers have in BiGG, VMH, KEGG or MetaCyc, so a group may be only a fragment of its pathway.

- H+ [extracellular space] + 2-Phosphoglycolate [extracellular space] <-> 2-Phosphoglycolate [cytosol] + H+ [cytosol]. 2 Phosphoglycolate transport inout via proton symport, no gene assigned.
- Putrescine [cytosol] + Agmatine [periplasm] <-> Agmatine [cytosol] + Putrescine [periplasm]. Agmatine/putrescine antiporter (periplasm), encoded by BRW83_RS03155 [WP_005881613_1].
- L-Asparagine [extracellular space] + H+ [extracellular space] <-> L-Asparagine [cytosol] + H+ [cytosol]. L asparagine reversible transport via proton symport, no gene assigned.
- ATP [cytosol] + Calcium [cytosol] + H2O [cytosol] -> ADP [cytosol] + H+ [cytosol] + Phosphate [cytosol] + Calcium [extracellular space]. Calcium efflux  via ABC system (EC 3.6.3, 3.6.3.8), encoded by WP_005880473.1.
- ATP [cytosol] + Cadmium [cytosol] + H2O [cytosol] -> ADP [cytosol] + H+ [cytosol] + Phosphate [cytosol] + Cadmium [extracellular space]. Cadmium transport out via ABC system (EC 3.6.3.46), encoded by WP_005880038.1.
- ATP [cytosol] + H2O [cytosol] + Cellulose (n=6 repeating units) [extracellular space] -> ADP [cytosol] + H+ [cytosol] + Phosphate [cytosol] + Cellulose (n=6 repeating units) [cytosol]. Oligo-cellulose (6) transport via ABC system, no gene assigned.
- Citrate [extracellular space] + H+ [extracellular space] + Nickel [extracellular space] -> Citrate [cytosol] + H+ [cytosol] + Nickel [cytosol]. Citrate transport in via Ni complex, no gene assigned.
- ATP [cytosol] + Cu2+ [cytosol] + H2O [cytosol] -> ADP [cytosol] + H+ [cytosol] + Phosphate [cytosol] + Cu2+ [extracellular space]. Copper export via ATPase (EC 3.6.3.4), encoded by BRW83_RS08940 [WP_005879964_1] or WP_005880839.1.
- ATP [cytosol] + H2O [cytosol] + L-Cystathionine [extracellular space] -> ADP [cytosol] + L-Cystathionine [cytosol] + H+ [cytosol] + Phosphate [cytosol]. L cystine transport via ABC system, no gene assigned.
- D-Alanine [extracellular space] + H+ [extracellular space] <-> D-Alanine [cytosol] + H+ [cytosol]. D-alanine transport via proton symport, encoded by cycA [WP_005880153_1].
- Dodecanoate (n-C12:0) [periplasm] + H+ [periplasm] -> Dodecanoate (n-C12:0) [cytosol] + H+ [cytosol]. Dodecanoate transport via proton symport, no gene assigned.
- H+ [extracellular space] + D-Serine [extracellular space] <-> H+ [cytosol] + D-Serine [cytosol]. D-serine transport via proton symport, encoded by cycA [WP_005880153_1].
- ATP [cytosol] + H2O [cytosol] + Fe2+ [extracellular space] -> ADP [cytosol] + Fe2+ [cytosol] + H+ [cytosol] + Phosphate [cytosol]. Iron (II) transport via ABC system, encoded by feoB [WP_036602919_1] or (BRW83_RS06285 [WP_005880642_1] and feoB [WP_036602919_1]) or (BRW83_RS06285 [WP_005880642_1] and feoB [WP_036603343_1]).
- H+ [extracellular space] + Folate [extracellular space] <-> H+ [cytosol] + Folate [cytosol]. Folate transport via proton simport, no gene assigned.
- Phosphoenolpyruvate [cytosol] + D-Fructose [extracellular space] -> D-Fructose 1-phosphate [cytosol] + Pyruvate [cytosol]. D-fructose transport via PEP:Pyr PTS, encoded by BRW83_RS00680 [WP_005882492_1] or (ptsP [WP_005882016_1] and BRW83_RS02015 [WP_005882018_1] and BRW83_RS00680 [WP_005882492_1]).
- L-Glutamate [extracellular space] + H+ [extracellular space] <-> L-Glutamate [cytosol] + H+ [cytosol]. L glutamate transport via proton symport  reversible, encoded by WP_005879359.1.
- Glycine betaine [extracellular space] + H+ [extracellular space] <-> Glycine betaine [cytosol] + H+ [cytosol]. Glycine betaine transport via proton symport, reversible, no gene assigned.
- H+ [periplasm] + Hexadecanoate (n-C16:0) [periplasm] -> H+ [cytosol] + Hexadecanoate (n-C16:0) [cytosol]. Hexadecanoate transport via proton symport, encoded by BRW83_RS07240 [WP_005880471_1].
- H+ [extracellular space] + 4-Hydroxyphenylacetate [extracellular space] <-> H+ [cytosol] + 4-Hydroxyphenylacetate [cytosol]. Ydroxyphenylacetate transport in via proton symporter, no gene assigned.
- H+ [extracellular space] + Myo-Inositol [extracellular space] <-> H+ [cytosol] + Myo-Inositol [cytosol]. Inositol transport in via proton symport, no gene assigned.
- L-Lysine [cytosol] + H+ [extracellular space] -> H+ [cytosol] + L-Lysine [extracellular space]. L lysine transport out via proton antiport reversible, encoded by BRW83_RS11385 [WP_005879227_1].
- ATP [cytosol] + H2O [cytosol] + Maltose [extracellular space] -> ADP [cytosol] + H+ [cytosol] + Maltose [cytosol] + Phosphate [cytosol]. Maltose transport via ABC system (EC 3.6.3.19), no gene assigned.
- Magnesium [extracellular space] -> Magnesium [cytosol]. Magnesium transport in/out via permease (no H+), encoded by corA [WP_036602636_1].
- H+ [extracellular space] + Nitrite [extracellular space] <-> H+ [cytosol] + Nitrite [cytosol]. Nitrite transport in via proton symport, reversible, encoded by WP_005880763.1.
- H+ [extracellular space] + Nitrate [extracellular space] -> H+ [cytosol] + Nitrate [cytosol]. Nitrate transport in via proton symport, encoded by WP_005880763.1.
- H+ [periplasm] + Octadecanoate (n-C18:0) [periplasm] -> H+ [cytosol] + Octadecanoate (n-C18:0) [cytosol]. Octadecanoate transport via proton symport, encoded by BRW83_RS00910 [WP_005882401_1].
- H+ [periplasm] + Octadecenoate (n-C18:1) [periplasm] -> H+ [cytosol] + Octadecenoate (n-C18:1) [cytosol]. Octadecenoate transport via proton symport, encoded by BRW83_RS00910 [WP_005882401_1].
- ATP [cytosol] + H2O [cytosol] + Phosphate [extracellular space] -> ADP [cytosol] + H+ [cytosol] + 2 Phosphate [cytosol]. Phosphate transport via ABC system (EC 3.6.3.27), encoded by WP_005879797.1 and pstA [WP_005879800_1] and WP_005879801.1 and pstS [WP_036602612_1].
- H+ [extracellular space] + Sulfate [extracellular space] -> H+ [cytosol] + Sulfate [cytosol]. Sulfate transport in via proton symport, encoded by BRW83_RS03635 [WP_005881450_1].
- Sulfur [extracellular space] <-> Sulfur [cytosol]. Sulfur diffusion, spontaneous (no gene).
- ATP [cytosol] + H2O [cytosol] + Sulfate [extracellular space] -> ADP [cytosol] + H+ [cytosol] + Phosphate [cytosol] + Sulfate [cytosol]. Sulfate transport via ABC system (EC 3.6.3.25), encoded by BRW83_RS03635 [WP_005881450_1].
- H+ [extracellular space] + Thymine [extracellular space] <-> H+ [cytosol] + Thymine [cytosol]. Thymine transport inout via proton symport, no gene assigned.
- ATP [cytosol] + H2O [cytosol] + Thiosulfate [extracellular space] -> ADP [cytosol] + H+ [cytosol] + Phosphate [cytosol] + Thiosulfate [cytosol]. Thiosulfate transport via ABC system (EC 3.6.3.25), encoded by BRW83_RS03635 [WP_005881450_1].
- H+ [periplasm] + Tetradecanoate (n-C14:0) [periplasm] -> H+ [cytosol] + Tetradecanoate (n-C14:0) [cytosol]. Tetradecanoate transport via proton symport, no gene assigned.

Genes: BRW83_RS03155, WP_005880473.1, WP_005880038.1, BRW83_RS08940, WP_005880839.1, cycA, feoB, BRW83_RS06285, BRW83_RS00680, ptsP, BRW83_RS02015, WP_005879359.1, BRW83_RS07240, BRW83_RS11385, corA, WP_005880763.1, BRW83_RS00910, WP_005879797.1, pstA, WP_005879801.1, pstS, BRW83_RS03635